Lactobacillus taiwanensis DSM 21401 (Tjmoutinho/Lactobacillus): Pantothenate and CoA biosynthesis
Organism: Lactobacillus taiwanensis DSM 21401
9 reactions and 4 genes.
The model file names no subsystems; reactions are grouped by the subsystem or pathway that their identifiers have in BiGG, VMH, KEGG or MetaCyc, so a group may be only a fragment of its pathway.

- ATP + PAN <-> ADP + H+ + 4-phosphopantothenate in the cytosol. ATP:pantothenate 4'-phosphotransferase (EC 2.7.1.33), encoded by 1423809_._3_._peg_._1445 or 1423809_._3_._peg_._1445.
- CTP + L-Cysteine + 4-phosphopantothenate -> PPi + CMP + 2 H+ + (R)-4'-Phosphopantothenoyl-L-cysteine in the cytosol. (R)-4'-Phosphopantothenate:L-cysteine ligase (EC 6.3.2.5), encoded by 1423809_._3_._peg_._1287.
- ATP + N-Pantothenoylcysteine <-> ADP + H+ + (R)-4'-Phosphopantothenoyl-L-cysteine in the cytosol. ATP:pantothenate 4'-phosphotransferase (EC 2.7.1.33), encoded by 1423809_._3_._peg_._1445.
- H+ + (R)-4'-Phosphopantothenoyl-L-cysteine -> CO2 + Phosphopantetheine in the cytosol. N-[(R)-4'-Phosphopantothenoyl]-L-cysteine carboxy-lyase (EC 4.1.1.36), encoded by 1423809_._3_._peg_._1287 and 1423809_._3_._peg_._1287.
- ATP + Phosphopantetheine <-> PPi + Dephospho-CoA in the cytosol. ATP:pantetheine-4'-phosphate adenylyltransferase (EC 2.7.7.3), encoded by 1423809_._3_._peg_._1134.
- ATP + Dephospho-CoA -> ADP + CoA + H+ in the cytosol. ATP:dephospho-CoA 3'-phosphotransferase (EC 2.7.1.24), encoded by 1423809_._3_._peg_._327.
- ATP + Pantetheine <-> ADP + H+ + Phosphopantetheine in the cytosol. ATP:pantothenate 4'-phosphotransferase (EC 2.7.1.33, 2.7.1.34), encoded by 1423809_._3_._peg_._1445.
- ATP + L-Cysteine + 4-phosphopantothenate -> PPi + AMP + 2 H+ + (R)-4'-Phosphopantothenoyl-L-cysteine in the cytosol. (R)-4'-Phosphopantothenate:L-cysteine ligase (EC 6.3.2.5, 6.3.2.51), encoded by 1423809_._3_._peg_._1287.
- CoA + apo-ACP -> Adenosine 3-5-bisphosphate + ACP in the cytosol. CoA:apo-[acyl-carrier-protein] pantetheinephosphotransferase (EC 2.7.8.-, 2.7.8.7), no gene assigned.